One subsystem of AGORA2 Escherichia coli O103H2 str 12009, a genome-scale metabolic model of Escherichia coli O103H2 str 12009, version 2.01: 3 reactions and 2 genes.

- 6,7-dihydrobiopterin + H+ + NADH => NAD+ + 5,6,7,8-tetrahydrobiopterin in the cytosol. 6, 7-Dihydropteridine Reductase (EC 1.5.1.34), encoded by ECO103_RS03040.
- GTP + H2O => 7,8-dihydroneopterin 3-triphosphate(4-) + Formate + H+ in the cytosol. GTP Cyclohydrolase I (EC 3.5.4.16), encoded by 585395.4.2749_1.peg.
- 6,7-dihydrobiopterin + H+ + NADPH => NADP+ + 5,6,7,8-tetrahydrobiopterin in the cytosol. NADPH:6, 7-Dihydropteridine Oxidoreductase Ec:1.5.1.34, encoded by ECO103_RS03040.

Genes: ECO103_RS03040, 585395.4.2749_1.peg

Subsystem: Tetrahydrobiopterin metabolism